Pathway: Biosynthesis of cofactors - Cucumis melo (muskmelon) (part 1 of 2)
KEGG pathway cmo01240
Organism: Cucumis melo (muskmelon) (Eukaryotes > Plants > Eudicots > Cucumber family)
Derived from the reference map by orthology, which does not show that the pathway is active here.
Class: Pathway map

## Heme biosynthesis, plants and bacteria, glutamate => heme (module M00121, complete in this genome)
1) L-Glutamate => L-Glutamyl-tRNA(Glu). tRNA(Glu) + L-Glutamate + ATP <=> L-Glutamyl-tRNA(Glu) + Diphosphate + AMP (R05578, EC 6.1.1.17). Catalysed by glutamyl-tRNA synthetase: 103492081, 103492559.
2) L-Glutamyl-tRNA(Glu) => (S)-4-Amino-5-oxopentanoate. L-Glutamyl-tRNA(Glu) + NADPH + H+ <=> (S)-4-Amino-5-oxopentanoate + tRNA(Glu) + NADP+ (R04109, EC 1.2.1.70). Catalysed by glutamyl-tRNA reductase: 103488151, 103495355.
3) (S)-4-Amino-5-oxopentanoate => 5-Aminolevulinate. 5-Aminolevulinate <=> (S)-4-Amino-5-oxopentanoate (R02272, EC 5.4.3.8). Catalysed by glutamate-1-semialdehyde 2,1-aminomutase: 103495361.
4) 5-Aminolevulinate => Porphobilinogen. 2 5-Aminolevulinate <=> Porphobilinogen + 2 H2O (R00036, EC 4.2.1.24). Catalysed by porphobilinogen synthase: 103485385.
5) Porphobilinogen => Hydroxymethylbilane. 4 Porphobilinogen + H2O <=> Hydroxymethylbilane + 4 Ammonia (R00084, EC 2.5.1.61). Catalysed by hydroxymethylbilane synthase: 103500345.
6) Hydroxymethylbilane => Uroporphyrinogen III. Hydroxymethylbilane <=> Uroporphyrinogen III + H2O (R03165, EC 4.2.1.75). Catalysed by uroporphyrinogen-III synthase: 103487917.
7) Uroporphyrinogen III => Coproporphyrinogen III. Uroporphyrinogen III <=> Coproporphyrinogen III + 4 CO2 (R03197, EC 4.1.1.37). Catalysed by uroporphyrinogen decarboxylase: 103492953, 103496724.
8) Coproporphyrinogen III => Protoporphyrinogen IX. Coproporphyrinogen III + Oxygen <=> Protoporphyrinogen IX + 2 CO2 + 2 H2O (R03220, EC 1.3.3.3). Catalysed by coproporphyrinogen III oxidase: 103493040.
9) Protoporphyrinogen IX => Protoporphyrin. Protoporphyrinogen IX + 3 Oxygen <=> Protoporphyrin + 3 Hydrogen peroxide (R03222, EC 1.3.3.4). Catalysed by protoporphyrinogen/coproporphyrinogen III oxidase: 103485496, 103503703.
10) Protoporphyrin => Heme. Protoporphyrin + Fe2+ <=> Heme + 2 H+ (R00310, EC 4.98.1.1). Catalysed by protoporphyrin/coproporphyrin ferrochelatase: 103487793, 103496275.

## Phylloquinone biosynthesis, chorismate (+ phytyl-PP) => phylloquinol (module M00932, complete in this genome)
1) Chorismate <=> Isochorismate (R01717, EC 5.4.4.2). Catalysed by menaquinone-specific isochorismate synthase: 103493974; isochorismate synthase / 2-succinyl-5-enolpyruvyl-6-hydroxy-3-cyclohexene-1-carboxylate synthase / 2-succinyl-6-hydroxy-2,4-cyclohexadiene-1-carboxylate synthase / o-succinylbenzoate synthase: 103489211.
2) Isochorismate => 2-Succinyl-5-enolpyruvyl-6-hydroxy-3-cyclohexene-1-carboxylate. Isochorismate + 2-Oxoglutarate <=> 2-Succinyl-5-enolpyruvyl-6-hydroxy-3-cyclohexene-1-carboxylate + CO2 (R08165, EC 2.2.1.9). Catalysed by isochorismate synthase / 2-succinyl-5-enolpyruvyl-6-hydroxy-3-cyclohexene-1-carboxylate synthase / 2-succinyl-6-hydroxy-2,4-cyclohexadiene-1-carboxylate synthase / o-succinylbenzoate synthase: 103489211.
3) 2-Succinyl-5-enolpyruvyl-6-hydroxy-3-cyclohexene-1-carboxylate => (1R,6R)-6-Hydroxy-2-succinylcyclohexa-2,4-diene-1-carboxylate. 2-Succinyl-5-enolpyruvyl-6-hydroxy-3-cyclohexene-1-carboxylate <=> (1R,6R)-6-Hydroxy-2-succinylcyclohexa-2,4-diene-1-carboxylate + Pyruvate (R08166, EC 4.2.99.20). Catalysed by isochorismate synthase / 2-succinyl-5-enolpyruvyl-6-hydroxy-3-cyclohexene-1-carboxylate synthase / 2-succinyl-6-hydroxy-2,4-cyclohexadiene-1-carboxylate synthase / o-succinylbenzoate synthase: 103489211.
4) (1R,6R)-6-Hydroxy-2-succinylcyclohexa-2,4-diene-1-carboxylate => 2-Succinylbenzoate. 2-Succinylbenzoate + H2O <=> (1R,6R)-6-Hydroxy-2-succinylcyclohexa-2,4-diene-1-carboxylate (R04031, EC 4.2.1.113). Catalysed by isochorismate synthase / 2-succinyl-5-enolpyruvyl-6-hydroxy-3-cyclohexene-1-carboxylate synthase / 2-succinyl-6-hydroxy-2,4-cyclohexadiene-1-carboxylate synthase / o-succinylbenzoate synthase: 103489211.
5) 2-Succinylbenzoate => 2-Succinylbenzoyl-CoA. ATP + 2-Succinylbenzoate + CoA <=> AMP + Diphosphate + 2-Succinylbenzoyl-CoA (R04030, EC 6.2.1.26). Catalysed by o-succinylbenzoate---CoA ligase: 103484311.
6) 2-Succinylbenzoyl-CoA => 1,4-Dihydroxy-2-naphthoyl-CoA. 2-Succinylbenzoyl-CoA <=> 1,4-Dihydroxy-2-naphthoyl-CoA + H2O (R07263, EC 4.1.3.36). Catalysed by naphthoate synthase: 103489003.
7) 1,4-Dihydroxy-2-naphthoyl-CoA => 1,4-Dihydroxy-2-naphthoate. 1,4-Dihydroxy-2-naphthoyl-CoA + H2O <=> 1,4-Dihydroxy-2-naphthoate + CoA (R07262, EC 3.1.2.28). Catalysed by 1,4-dihydroxy-2-naphthoyl-CoA hydrolase: 103483935, 103483936.
8) 1,4-Dihydroxy-2-naphthoate => 2-Carboxy-1,4-naphthoquinone. Reaction R12254. No gene is listed for this step.
9) 2-Carboxy-1,4-naphthoquinone + Phytyl diphosphate => 2-Phytyl-1,4-naphthoquinone. Phytyl diphosphate + 2-Carboxy-1,4-naphthoquinone <=> 2-Phytyl-1,4-naphthoquinone + Diphosphate + CO2 (R12255, EC 2.5.1.130). Catalysed by 2-carboxy-1,4-naphthoquinone phytyltransferase: 103495404.
10) 2-Phytyl-1,4-naphthoquinone => Demethylphylloquinol. 2-Phytyl-1,4-naphthoquinone + NADPH + H+ <=> Demethylphylloquinol + NADP+ (R11061, EC 1.6.5.12). Catalysed by demethylphylloquinone reductase: 103486095.
11) Demethylphylloquinol => Phylloquinol. Demethylphylloquinol + S-Adenosyl-L-methionine <=> Phylloquinol + S-Adenosyl-L-homocysteine (R04994, EC 2.1.1.329). Catalysed by demethylphylloquinol methyltransferase: 103487713.

## Riboflavin biosynthesis, plants and bacteria, GTP => riboflavin/FMN/FAD (module M00125, complete in this genome)
1) GTP => 2,5-Diamino-6-(5-phospho-D-ribosylamino)pyrimidin-4(3H)-one. GTP + 4 H2O <=> Formate + 2,5-Diamino-6-(5-phospho-D-ribosylamino)pyrimidin-4(3H)-one + 2 Orthophosphate (R00425, EC 3.5.4.25). Catalysed by 3,4-dihydroxy 2-butanone 4-phosphate synthase / GTP cyclohydrolase II: 103488598, 103501159.
2) 2,5-Diamino-6-(5-phospho-D-ribosylamino)pyrimidin-4(3H)-one => 5-Amino-6-(5'-phosphoribosylamino)uracil. 2,5-Diamino-6-(5-phospho-D-ribosylamino)pyrimidin-4(3H)-one + H2O <=> 5-Amino-6-(5'-phosphoribosylamino)uracil + Ammonia (R03459, EC 3.5.4.26). Catalysed by diaminohydroxyphosphoribosylaminopyrimidine deaminase / 5-amino-6-(5-phosphoribosylamino)uracil reductase: 103487221, 103487222, 103497730.
3) 5-Amino-6-(5'-phosphoribosylamino)uracil => 5-Amino-6-(5'-phospho-D-ribitylamino)uracil. 5-Amino-6-(5'-phospho-D-ribitylamino)uracil + NADP+ <=> 5-Amino-6-(5'-phosphoribosylamino)uracil + NADPH + H+ (R03458, EC 1.1.1.193). Catalysed by diaminohydroxyphosphoribosylaminopyrimidine deaminase / 5-amino-6-(5-phosphoribosylamino)uracil reductase: 103487221, 103487222, 103497730.
4) 5-Amino-6-(5'-phospho-D-ribitylamino)uracil => 5-Amino-6-(1-D-ribitylamino)uracil. 5-Amino-6-(5'-phospho-D-ribitylamino)uracil + H2O <=> 5-Amino-6-(1-D-ribitylamino)uracil + Orthophosphate (R07280, EC 3.1.3.104). Catalysed by FMN hydrolase / 5-amino-6-(5-phospho-D-ribitylamino)uracil phosphatase: 103485900, 103501525; 5-amino-6-(5-phospho-D-ribitylamino)uracil phosphatase: 103493158.
5) New starting compound: D-Ribulose 5-phosphate => L-3,4-Dihydroxybutan-2-one 4-phosphate. D-Ribulose 5-phosphate <=> L-3,4-Dihydroxybutan-2-one 4-phosphate + Formate (R07281, EC 4.1.99.12). Catalysed by 3,4-dihydroxy 2-butanone 4-phosphate synthase / GTP cyclohydrolase II: 103488598, 103501159.
6) 5-Amino-6-(1-D-ribitylamino)uracil + L-3,4-Dihydroxybutan-2-one 4-phosphate => 6,7-Dimethyl-8-(D-ribityl)lumazine. 5-Amino-6-(1-D-ribitylamino)uracil + L-3,4-Dihydroxybutan-2-one 4-phosphate <=> 6,7-Dimethyl-8-(D-ribityl)lumazine + 2 H2O + Orthophosphate (R04457, EC 2.5.1.78). Catalysed by 6,7-dimethyl-8-ribityllumazine synthase: 103488575.
7) 6,7-Dimethyl-8-(D-ribityl)lumazine => Riboflavin. 2 6,7-Dimethyl-8-(D-ribityl)lumazine <=> Riboflavin + 5-Amino-6-(1-D-ribitylamino)uracil (R00066, EC 2.5.1.9). Catalysed by riboflavin synthase: 103490522, 127151665.
8) Riboflavin => FMN. ATP + Riboflavin <=> ADP + FMN (R00549, EC 2.7.1.26). Catalysed by riboflavin kinase / FMN hydrolase: 103485993, 103495504.
9) FMN => FAD. ATP + FMN <=> Diphosphate + FAD (R00161, EC 2.7.7.2). Catalysed by FAD synthetase: 103488775.

## Ascorbate biosynthesis, plants, fructose-6P => ascorbate (module M00114, complete in this genome)
1) D-Fructose 6-phosphate => D-Mannose 6-phosphate. D-Mannose 6-phosphate <=> D-Fructose 6-phosphate (R00772, EC 5.3.1.8). Catalysed by mannose-6-phosphate isomerase: 103482535, 103496801.
2) D-Mannose 6-phosphate <=> D-Mannose 1-phosphate (R01818, EC 5.4.2.8). Catalysed by phosphomannomutase: 103502563.
3) D-Mannose 1-phosphate => GDP-mannose. GTP + D-Mannose 1-phosphate <=> Diphosphate + GDP-mannose (R00885, EC 2.7.7.13). Catalysed by mannose-1-phosphate guanylyltransferase: 103485527, 103487048, 103493943.
4) GDP-mannose <=> GDP-L-galactose (R00889, EC 5.1.3.18). Catalysed by GDP-D-mannose 3', 5'-epimerase: 103495988.
5) GDP-L-galactose => beta-L-Galactose 1-phosphate. GDP-L-galactose + D-Mannose 1-phosphate <=> beta-L-Galactose 1-phosphate + GDP-mannose (R07678, EC 2.7.7.69). Catalysed by GDP-L-galactose phosphorylase: 103490128.
6) beta-L-Galactose 1-phosphate => L-Galactose. beta-L-Galactose 1-phosphate + H2O <=> L-Galactose + Orthophosphate (R07674, EC 3.1.3.93). Catalysed by inositol-phosphate phosphatase / L-galactose 1-phosphate phosphatase: 103484661, 103501724.
7) L-Galactose => L-Galactono-1,4-lactone. L-Galactose + NAD+ <=> L-Galactono-1,4-lactone + NADH + H+ (R07675, EC 1.1.1.316). Catalysed by L-galactose dehydrogenase: 103495364.
8) L-Galactono-1,4-lactone => Ascorbate. L-Galactono-1,4-lactone + 2 Ferricytochrome c <=> Ascorbate + 2 Ferrocytochrome c + 2 H+ (R00640, EC 1.3.2.3). Catalysed by L-galactono-1,4-lactone dehydrogenase: 103497260.

## Tetrahydrofolate biosynthesis, GTP => THF (module M00126, complete in this genome)
1) GTP => Formamidopyrimidine nucleoside triphosphate. GTP + H2O <=> Formamidopyrimidine nucleoside triphosphate (R00428, EC 3.5.4.16). Catalysed by GTP cyclohydrolase IA: 103497585.
2) Formamidopyrimidine nucleoside triphosphate => 2,5-Diaminopyrimidine nucleoside triphosphate. Formamidopyrimidine nucleoside triphosphate + H2O <=> 2,5-Diaminopyrimidine nucleoside triphosphate + Formate (R05046, EC 3.5.4.16). Catalysed by GTP cyclohydrolase IA: 103497585.
3) 2,5-Diaminopyrimidine nucleoside triphosphate <=> 2,5-Diamino-6-(5'-triphosphoryl-3',4'-trihydroxy-2'-oxopentyl)-amino-4-oxopyrimidine (R05048, EC 3.5.4.16). Catalysed by GTP cyclohydrolase IA: 103497585.
4) 2,5-Diamino-6-(5'-triphosphoryl-3',4'-trihydroxy-2'-oxopentyl)-amino-4-oxopyrimidine => 7,8-Dihydroneopterin 3'-triphosphate. 7,8-Dihydroneopterin 3'-triphosphate + H2O <=> 2,5-Diamino-6-(5'-triphosphoryl-3',4'-trihydroxy-2'-oxopentyl)-amino-4-oxopyrimidine (R04639, EC 3.5.4.16). Catalysed by GTP cyclohydrolase IA: 103497585.
5) 7,8-Dihydroneopterin 3'-triphosphate => Dihydroneopterin phosphate. Reaction R04638. No gene is listed for this step.
6) Dihydroneopterin phosphate => 7,8-Dihydroneopterin. Reaction R04621. No gene is listed for this step.
  Alternative to steps 5-6: 7,8-Dihydroneopterin 3'-triphosphate => 7,8-Dihydroneopterin. 7,8-Dihydroneopterin 3'-triphosphate + 3 H2O <=> 7,8-Dihydroneopterin + 3 Orthophosphate (R04620, EC 3.1.3.1). Catalysed by alkaline phosphatase D: 103493872.
7) 7,8-Dihydroneopterin => 6-(Hydroxymethyl)-7,8-dihydropterin. 7,8-Dihydroneopterin <=> Glycolaldehyde + 6-(Hydroxymethyl)-7,8-dihydropterin (R03504, EC 4.1.2.25). Catalysed by 7,8-dihydroneopterin aldolase/epimerase/oxygenase: 103495808.
8) 6-(Hydroxymethyl)-7,8-dihydropterin => 6-Hydroxymethyl-7,8-dihydropterin diphosphate. ATP + 6-(Hydroxymethyl)-7,8-dihydropterin <=> AMP + 6-Hydroxymethyl-7,8-dihydropterin diphosphate (R03503, EC 2.7.6.3). Catalysed by 2-amino-4-hydroxy-6-hydroxymethyldihydropteridine diphosphokinase / dihydropteroate synthase: 103496695.
9) From the product of step 7: 6-(Hydroxymethyl)-7,8-dihydropterin => Dihydropteroate. 6-(Hydroxymethyl)-7,8-dihydropterin + 4-Aminobenzoate <=> Dihydropteroate + H2O (R03066, EC 2.5.1.15). Catalysed by 2-amino-4-hydroxy-6-hydroxymethyldihydropteridine diphosphokinase / dihydropteroate synthase: 103496695.
10) From the product of step 8: 6-Hydroxymethyl-7,8-dihydropterin diphosphate => Dihydropteroate. 6-Hydroxymethyl-7,8-dihydropterin diphosphate + 4-Aminobenzoate <=> Diphosphate + Dihydropteroate (R03067, EC 2.5.1.15). Catalysed by 2-amino-4-hydroxy-6-hydroxymethyldihydropteridine diphosphokinase / dihydropteroate synthase: 103496695.
11) Dihydropteroate => Dihydrofolate. ATP + Dihydropteroate + L-Glutamate <=> ADP + Orthophosphate + Dihydrofolate (R02237, EC 6.3.2.12, 6.3.2.17). Catalysed by folylpolyglutamate synthase: 103486953, 103498061; dihydrofolate synthase: 103503019.
12) Dihydrofolate <=> Tetrahydrofolate. Tetrahydrofolate + NAD+ <=> Dihydrofolate + NADH + H+ (R00936, EC 1.5.1.3). Catalysed by dihydrofolate reductase / thymidylate synthase: 103499691. Alternatively: Tetrahydrofolate + NADP+ <=> Dihydrofolate + NADPH + H+ (R00939, EC 1.5.1.3). Catalysed by dihydrofolate reductase / thymidylate synthase: 103499691.

## Tocopherol/tocotorienol biosynthesis, homogentisate + phytyl/geranylgeranyl-PP => tocopherol/tocotorienol (module M00112, complete in this genome)
1) Phytyl diphosphate + Homogentisate => 2-Methyl-6-phytylquinol. Phytyl diphosphate + Homogentisate <=> 2-Methyl-6-phytylquinol + Diphosphate + CO2 (R07500, EC 2.5.1.115). Catalysed by homogentisate phytyltransferase / homogentisate geranylgeranyltransferase: 103492819.
2) 2-Methyl-6-phytylquinol => 2,3-Dimethyl-5-phytylquinol. 2-Methyl-6-phytylquinol + S-Adenosyl-L-methionine <=> 2,3-Dimethyl-5-phytylquinol + S-Adenosyl-L-homocysteine (R07501, EC 2.1.1.295). Catalysed by MPBQ/MSBQ methyltransferase: 103491265.
3) 2,3-Dimethyl-5-phytylquinol <=> gamma-Tocopherol (R07502, EC 5.5.1.24). Catalysed by tocopherol cyclase: 103488188.
4) gamma-Tocopherol => alpha-Tocopherol. S-Adenosyl-L-methionine + gamma-Tocopherol <=> S-Adenosyl-L-homocysteine + alpha-Tocopherol (R07236, EC 2.1.1.95). Catalysed by tocopherol O-methyltransferase: 103501078.
5) From the product of step 1: 2-Methyl-6-phytylquinol <=> delta-Tocopherol (R07503, EC 5.5.1.24). Catalysed by tocopherol cyclase: 103488188.
6) delta-Tocopherol => beta-Tocopherol. delta-Tocopherol + S-Adenosyl-L-methionine <=> beta-Tocopherol + S-Adenosyl-L-homocysteine (R07504, EC 2.1.1.95). Catalysed by tocopherol O-methyltransferase: 103501078.
7) From the substrate of step 1: Geranylgeranyl diphosphate + Homogentisate => 6-Geranylgeranyl-2-methylbenzene-1,4-diol. Geranylgeranyl diphosphate + Homogentisate <=> Diphosphate + 6-Geranylgeranyl-2-methylbenzene-1,4-diol + CO2 (R10708, EC 2.5.1.116). Catalysed by homogentisate phytyltransferase / homogentisate geranylgeranyltransferase: 103492819.
8) 6-Geranylgeranyl-2-methylbenzene-1,4-diol => 6-Geranylgeranyl-2,3-dimethylbenzene-1,4-diol. S-Adenosyl-L-methionine + 6-Geranylgeranyl-2-methylbenzene-1,4-diol <=> S-Adenosyl-L-homocysteine + 6-Geranylgeranyl-2,3-dimethylbenzene-1,4-diol (R10710, EC 2.1.1.295). Catalysed by MPBQ/MSBQ methyltransferase: 103491265.
9) 6-Geranylgeranyl-2,3-dimethylbenzene-1,4-diol => gamma-Tocotrienol. gamma-Tocotrienol <=> 6-Geranylgeranyl-2,3-dimethylbenzene-1,4-diol (R10624, EC 5.5.1.24). Catalysed by tocopherol cyclase: 103488188.
10) gamma-Tocotrienol => alpha-Tocotrienol. S-Adenosyl-L-methionine + gamma-Tocotrienol <=> S-Adenosyl-L-homocysteine + alpha-Tocotrienol (R10491, EC 2.1.1.95). Catalysed by tocopherol O-methyltransferase: 103501078.
11) From the product of step 7: 6-Geranylgeranyl-2-methylbenzene-1,4-diol => delta-Tocotrienol. delta-Tocotrienol <=> 6-Geranylgeranyl-2-methylbenzene-1,4-diol (R10623, EC 5.5.1.24). Catalysed by tocopherol cyclase: 103488188.
12) delta-Tocotrienol => beta-Tocotrienol. S-Adenosyl-L-methionine + delta-Tocotrienol <=> S-Adenosyl-L-homocysteine + beta-Tocotrienol (R10492, EC 2.1.1.95). Catalysed by tocopherol O-methyltransferase: 103501078.

## Thiamine biosynthesis, plants, AIR (+ NAD+) => TMP/thiamine/TPP (module M00897, complete in this genome)
1) Glycine + NAD+ => ADP-5-ethyl-4-methylthiazole-2-carboxylate. NAD+ + Glycine + [Protein]-L-cysteine <=> ADP-5-ethyl-4-methylthiazole-2-carboxylate + Nicotinamide + [Protein]-dehydroalanine + 3 H2O (R10685, EC 2.4.2.60). Catalysed by cysteine-dependent adenosine diphosphate thiazole synthase: 103501605.
2) ADP-5-ethyl-4-methylthiazole-2-carboxylate => 2-(2-Carboxy-4-methylthiazol-5-yl)ethyl phosphate. Reaction R10711. No gene is listed for this step.
3) New starting compound: Aminoimidazole ribotide => 4-Amino-2-methyl-5-(phosphooxymethyl)pyrimidine. Aminoimidazole ribotide + S-Adenosyl-L-methionine <=> 4-Amino-2-methyl-5-(phosphooxymethyl)pyrimidine + 5'-Deoxyadenosine + L-Methionine + Formate + CO (R03472, EC 4.1.99.17). Catalysed by phosphomethylpyrimidine synthase: 103497093.
4) 4-Amino-2-methyl-5-(phosphooxymethyl)pyrimidine => 4-Amino-5-hydroxymethyl-2-methylpyrimidine diphosphate. ATP + 4-Amino-2-methyl-5-(phosphooxymethyl)pyrimidine <=> ADP + 4-Amino-5-hydroxymethyl-2-methylpyrimidine diphosphate (R04509, EC 2.7.4.7). Catalysed by hydroxymethylpyrimidine kinase / phosphomethylpyrimidine kinase / thiamine-phosphate diphosphorylase: 103499122.
5) 4-Amino-5-hydroxymethyl-2-methylpyrimidine diphosphate + 2-(2-Carboxy-4-methylthiazol-5-yl)ethyl phosphate => Thiamin monophosphate. 4-Amino-5-hydroxymethyl-2-methylpyrimidine diphosphate + 2-(2-Carboxy-4-methylthiazol-5-yl)ethyl phosphate <=> Thiamin monophosphate + Diphosphate + CO2 (R10712, EC 2.5.1.3). Catalysed by hydroxymethylpyrimidine kinase / phosphomethylpyrimidine kinase / thiamine-phosphate diphosphorylase: 103499122.
6) Thiamin monophosphate => Thiamine. Thiamin monophosphate + H2O <=> Thiamine + Orthophosphate (R02135, EC 3.1.3.100). Catalysed by thiamine phosphate phosphatase / amino-HMP aminohydrolase: 103487252.
7) Thiamine => Thiamin diphosphate. ATP + Thiamine <=> AMP + Thiamin diphosphate (R00619, EC 2.7.6.2). Catalysed by thiamine pyrophosphokinase: 103492826.

## Pyrimidine ribonucleotide biosynthesis, UMP => UDP/UTP,CDP/CTP (module M00052, complete in this genome)
1) UMP <=> UDP. ATP + UMP <=> ADP + UDP (R00158, EC 2.7.4.14, 2.7.4.22). Catalysed by uridylate kinase: 103485265; UMP-CMP kinase: 103483424, 103483992, 103498986.
2) UDP <=> UTP. ATP + UDP <=> ADP + UTP (R00156, EC 2.7.4.6). Catalysed by nucleoside-diphosphate kinase: 103483100, 103484201, 103493101.
3) UTP => CTP. ATP + UTP + Ammonia <=> ADP + Orthophosphate + CTP (R00571, EC 6.3.4.2). Catalysed by CTP synthase: 103484227, 103489614, 103492773. Alternatively: ATP + UTP + L-Glutamine + H2O <=> ADP + Orthophosphate + CTP + L-Glutamate (R00573, EC 6.3.4.2). Catalysed by CTP synthase: 103484227, 103489614, 103492773.
4) CTP <=> CDP. ATP + CDP <=> ADP + CTP (R00570, EC 2.7.4.6). Catalysed by nucleoside-diphosphate kinase: 103483100, 103484201, 103493101.

## NAD biosynthesis, aspartate => quinolinate => NAD (module M00115, complete in this genome)
1) L-Aspartate => Iminoaspartate. L-Aspartate + Oxygen <=> Iminoaspartate + Hydrogen peroxide (R00481, EC 1.4.3.16). Catalysed by L-aspartate oxidase: 103498070.
2) Iminoaspartate => Quinolinate. Quinolinate + 2 H2O + Orthophosphate <=> Iminoaspartate + Glycerone phosphate (R04292, EC 2.5.1.72). Catalysed by quinolinate synthase: 103483948.
3) Quinolinate => Nicotinate D-ribonucleotide. Nicotinate D-ribonucleotide + Diphosphate + CO2 <=> Quinolinate + 5-Phospho-alpha-D-ribose 1-diphosphate (R03348, EC 2.4.2.19). Catalysed by nicotinate-nucleotide pyrophosphorylase (carboxylating): 103495096.
4) Nicotinate D-ribonucleotide => Deamino-NAD+. ATP + Nicotinate D-ribonucleotide <=> Diphosphate + Deamino-NAD+ (R03005, EC 2.7.7.1, 2.7.7.18). Catalysed by nicotinamide mononucleotide adenylyltransferase: 103491039.
5) Deamino-NAD+ => NAD+. ATP + Deamino-NAD+ + L-Glutamine + H2O <=> AMP + Diphosphate + NAD+ + L-Glutamate (R00257, EC 6.3.5.1). Catalysed by NAD+ synthase (glutamine-hydrolysing): 103482827.

## Coenzyme A biosynthesis, pantothenate => CoA (module M00120, complete in this genome)
1) Pantothenate => D-4'-Phosphopantothenate. ATP + Pantothenate <=> ADP + D-4'-Phosphopantothenate (R03018, EC 2.7.1.33). Catalysed by type II pantothenate kinase: 103489005.
2) D-4'-Phosphopantothenate => (R)-4'-Phosphopantothenoyl-L-cysteine. ATP + D-4'-Phosphopantothenate + L-Cysteine <=> AMP + Diphosphate + (R)-4'-Phosphopantothenoyl-L-cysteine (R04230, EC 6.3.2.51). Catalysed by phosphopantothenate---cysteine ligase (ATP): 103488424.
3) (R)-4'-Phosphopantothenoyl-L-cysteine => Pantetheine 4'-phosphate. (R)-4'-Phosphopantothenoyl-L-cysteine <=> Pantetheine 4'-phosphate + CO2 (R03269, EC 4.1.1.36). Catalysed by phosphopantothenoylcysteine decarboxylase: 103484104, 103502332.
4) Pantetheine 4'-phosphate => Dephospho-CoA. ATP + Pantetheine 4'-phosphate <=> Diphosphate + Dephospho-CoA (R03035, EC 2.7.7.3). Catalysed by pantetheine-phosphate adenylyltransferase: 103483827.
5) Dephospho-CoA => CoA. ATP + Dephospho-CoA <=> ADP + CoA (R00130, EC 2.7.1.24). Catalysed by dephospho-CoA kinase: 103494792.

## Biotin biosynthesis, pimeloyl-ACP/CoA => biotin (module M00123, complete in this genome)
1) Pimeloyl-[acyl-carrier protein] => 8-Amino-7-oxononanoate. Pimeloyl-[acyl-carrier protein] + L-Alanine <=> 8-Amino-7-oxononanoate + Acyl-carrier protein + CO2 (R10124, EC 2.3.1.47). Catalysed by 8-amino-7-oxononanoate synthase: 103482901.
2) New starting compound: Pimeloyl-CoA => 8-Amino-7-oxononanoate. Pimeloyl-CoA + L-Alanine <=> 8-Amino-7-oxononanoate + CoA + CO2 (R03210, EC 2.3.1.47). Catalysed by 8-amino-7-oxononanoate synthase: 103482901.
3) 8-Amino-7-oxononanoate => 7,8-Diaminononanoate. S-Adenosyl-L-methionine + 8-Amino-7-oxononanoate <=> S-Adenosyl-4-methylthio-2-oxobutanoate + 7,8-Diaminononanoate (R03231, EC 2.6.1.62). Catalysed by bifunctional dethiobiotin synthetase / spermidine---8-amino-7-oxononanoate transaminase: 103494289.
4) 7,8-Diaminononanoate => Dethiobiotin. ATP + 7,8-Diaminononanoate + CO2 <=> ADP + Orthophosphate + Dethiobiotin (R03182, EC 6.3.3.3). Catalysed by bifunctional dethiobiotin synthetase / spermidine---8-amino-7-oxononanoate transaminase: 103494289.
5) Dethiobiotin => Biotin. Dethiobiotin + Sulfur donor + 2 S-Adenosyl-L-methionine + 2 e- + 2 H+ <=> Biotin + 2 L-Methionine + 2 5'-Deoxyadenosine (R01078, EC 2.8.1.6). Catalysed by biotin synthase: 103488656.

## Molybdenum cofactor biosynthesis, GTP => molybdenum cofactor (module M00880, complete in this genome)
1) GTP => (8S)-3',8-Cyclo-7,8-dihydroguanosine 5'-triphosphate. GTP + S-Adenosyl-L-methionine + Reduced acceptor <=> (8S)-3',8-Cyclo-7,8-dihydroguanosine 5'-triphosphate + 5'-Deoxyadenosine + L-Methionine + Acceptor (R09394, EC 4.1.99.22). Catalysed by GTP 3',8-cyclase: 103499881.
2) (8S)-3',8-Cyclo-7,8-dihydroguanosine 5'-triphosphate => Precursor Z. (8S)-3',8-Cyclo-7,8-dihydroguanosine 5'-triphosphate + H2O <=> Precursor Z + Diphosphate (R11372, EC 4.6.1.17). Catalysed by cyclic pyranopterin monophosphate synthase: 103500462.
3) Precursor Z => Molybdopterin. Precursor Z + 2 Thiocarboxy-[sulfur-carrier protein] <=> Molybdopterin + 2 Sulfur-carrier protein (R09395, EC 2.8.1.12). Catalysed by molybdopterin synthase catalytic subunit: 103491449.
4) Molybdopterin => Adenylated molybdopterin. ATP + Molybdopterin <=> Diphosphate + Adenylated molybdopterin (R09726, EC 2.7.7.75). Catalysed by gephyrin: 103492442.
5) Adenylated molybdopterin => Molybdoenzyme molybdenum cofactor. Adenylated molybdopterin + Molybdate <=> Molybdoenzyme molybdenum cofactor + AMP + H2O (R09735, EC 2.10.1.1). Catalysed by gephyrin: 103492442.

## Adenine ribonucleotide biosynthesis, IMP => ADP,ATP (module M00049, complete in this genome)
1) IMP => N6-(1,2-Dicarboxyethyl)-AMP. GTP + IMP + L-Aspartate <=> GDP + Orthophosphate + N6-(1,2-Dicarboxyethyl)-AMP (R01135, EC 6.3.4.4). Catalysed by adenylosuccinate synthase: 103486156.
2) N6-(1,2-Dicarboxyethyl)-AMP => AMP. N6-(1,2-Dicarboxyethyl)-AMP <=> Fumarate + AMP (R01083, EC 4.3.2.2). Catalysed by adenylosuccinate lyase: 103501418.
